AGORA2 Streptococcus mutans TCI 145: Lipopolysaccharide biosynthesis
Organism: Streptococcus mutans TCI 145
4 reactions and 6 genes.

1. glucosyltransferase III (LPS core synthesis) (GLCTR3), EC 2.4.1.-
   glucosyl-galactosyl-glucosyl-inner core oligosaccharide lipid A + UDPglucose -> glucosyl-glucosyl-galactosyl-glucosyl-inner core oligosaccharide lipid A + H+ + UDP  (cytosol)
   Genes: K7A_RS0104660

2. Glucosyltransferase IV, reversible (GLCTR4r), EC 2.4.1.-
   phosphate + Sucrose <-> D-Fructose + D-Glucose 1-phosphate  (cytosol)
   Genes: K7A_RS0103940 or WP_002266725.1

3. 3-deoxy-manno-octulosonate cytidylyltransferase (KDOCT2), EC 2.7.7.38
   CTP + 3-Deoxy-D-manno-2-octulosonate -> CMP-3-deoxy-D-manno-octulosonate + Diphosphate  (cytosol)
   Genes: K7A_RS0107930 or I6L88_RS00795

4. dTDP-4-dehydrorhamnose reductase, reversible (TDPDRRr), EC 1.1.1.133
   dTDP-4-dehydro-6-deoxy-L-mannose(2-) + H+ + NADPH <-> dTDP-L-rhamnose + NADP+  (cytosol)
   Genes: K7A_RS0103655 or K7A_RS0103655